C_beijerinckii_13821 (DriesClose/Validation-PaRMMoSaHN): phosphate acquisition
Organism: an organism or community that the file does not name
5 reactions and 1 gene.

1. NADP+ 2'-phosphohydrolase, EC 3.1.3.2
   H2O + NADP → Phosphate + NAD  (cytosol)
   Genes: EGBHEG_24515
   KEGG R00118; MetaNetX MNXR101798

2. Riboflavin-5-phosphate phosphohydrolase (acid optimum), EC 3.1.3.2
   H2O + FMN → Phosphate + Riboflavin  (cytosol)
   Genes: EGBHEG_24515
   KEGG R00548; MetaNetX MNXR95393

3. Glycerone phosphate phosphohydrolase (alkaline optimum), EC 3.1.3.2
   H2O + Glycerone-phosphate → Phosphate + Glycerone  (cytosol)
   Genes: EGBHEG_24515
   KEGG R01010; MetaNetX MNXR95764

4. thiamin monophosphate phosphohydrolase, EC 3.1.3.2
   H2O + Thiamine phosphate → Phosphate + Thiamin  (cytosol)
   Genes: EGBHEG_24515
   KEGG R02135; MetaNetX MNXR104823

5. 4-Nitrophenyl phosphate phosphohydrolase, EC 3.1.3.2
   H2O + 4-Nitrophenyl phosphate → Phosphate + PNP  (cytosol)
   Genes: EGBHEG_24515
   KEGG R03024; MetaNetX MNXR107896